Pathway: Homologous recombination - Streptococcus pyogenes MGAS10270 (serotype M2)
KEGG pathway sph03440
Organism: Streptococcus pyogenes MGAS10270 (serotype M2) (Prokaryotes > Bacteria > Bacilli > Streptococcus)
The steps and any description are KEGG's general ones. This genome's genes are matched to them by orthology.
Class: Genetic Information Processing > Replication and repair

Homologous recombination (HR) is essential for the accurate repair of DNA double-strand breaks (DSBs), potentially lethal lesions. HR takes place in the late S-G2 phase of the cell cycle and involves the generation of a single-stranded region of DNA, followed by strand invasion, formation of a Holliday junction, DNA synthesis using the intact strand as a template, branch migration and resolution. It is investigated that RecA/Rad51 family proteins play a central role. The breast cancer susceptibility protein Brca2 and the RecQ helicase BLM (Bloom syndrome mutated) are tumor suppressors that maintain genome integrity, at least in part, through HR.

## Genes
* recJ (MGAS10270_Spy0786): Single-stranded-DNA-specific exonuclease recJ [K07462; EC 3.1.-.-]
* MGAS10270_Spy0104: Single-strand DNA binding protein [K03111]
* ssb2 (MGAS10270_Spy1344): phage single-strand DNA binding protein [K03111]
* ssb2-1 (MGAS10270_Spy1621): Single strand binding protein [K03111]
* recF (MGAS10270_Spy1975): DNA replication and repair protein recF [K03629]
* recO (MGAS10270_Spy0019): DNA repair protein recO [K03584]
* recR (MGAS10270_Spy1230): Recombination protein recR [K06187]
* recA (MGAS10270_Spy1867): RecA protein [K03553]
* polA (MGAS10270_Spy0161): DNA polymerase I [K02335; EC 2.7.7.7]
* ruvA (MGAS10270_Spy1870): Holliday junction DNA helicase ruvA [K03550]
* ruvB (MGAS10270_Spy0037): Holliday junction DNA helicase ruvB [K03551; EC 5.6.2.4]
* recG (MGAS10270_Spy1587): ATP-dependent DNA helicase recG [K03655; EC 5.6.2.4]
* recD (MGAS10270_Spy1633): Exodeoxyribonuclease V alpha chain [K03581; EC 3.1.11.5]
* dnaE (MGAS10270_Spy1104): DNA polymerase III alpha subunit [K02337; EC 2.7.7.7]
* polC (MGAS10270_Spy1740): DNA polymerase III alpha subunit [K03763; EC 2.7.7.7]
* dnaN (MGAS10270_Spy0002): DNA polymerase III, beta chain [K02338; EC 2.7.7.7]
* MGAS10270_Spy1182: DNA polymerase III subunit gamma/tau [K02343; EC 2.7.7.7]
* MGAS10270_Spy1217: DNA polymerase III, delta subunit [K02340; EC 2.7.7.7]
* dnaX (MGAS10270_Spy0327): DNA polymerase III, delta' subunit [K02341; EC 2.7.7.7]
* dnaQ (MGAS10270_Spy1649): DNA polymerase III, epsilon chain [K02342; EC 2.7.7.7]
* priA (MGAS10270_Spy1455): Primosomal protein N' [K04066; EC 5.6.2.4]
